Lactobacillus fermentum strain SNUV175 (Tjmoutinho/Lactobacillus): Histidine metabolism
Organism: Limosilactobacillus fermentum
15 reactions and 18 genes.
The model file names no subsystems; reactions are grouped by the subsystem or pathway that their identifiers have in BiGG, VMH, KEGG or MetaCyc, so a group may be only a fragment of its pathway.

1. 5-Amino-2-oxopentanoate:2-oxoglutarate aminotransferase (rxn02320_c), EC 2.6.1.9
   2-Oxoglutarate + L-histidinol-phosphate ⇌ L-Glutamate + imidazole acetol-phosphate  (cytosol)
   Genes: 1613_._127_._peg_._99

2. N-Formimino-L-glutamate formiminohydrolase (rxn01639_c), EC 3.5.3.8
   L-Glutamate + Formamide → H2O + N-Formimino-L-glutamate  (cytosol)
   Genes: 1613_._127_._peg_._927

3. 5-Formiminotetrahydrofolate:L-glutamate N-formiminotransferase (rxn01641_c), EC 2.1.2.5
   L-Glutamate + 5-Formiminotetrahydrofolate ⇌ Tetrahydrofolate + N-Formimino-L-glutamate  (cytosol)
   Genes: 1613_._127_._peg_._1795

4. 1-(5-phospho-D-ribosyl)-ATP:diphosphate phospho-alpha-D-ribosyl-transferase (rxn00789_c), EC 2.4.2.17
   ATP + PRPP → PPi + H+ + Phosphoribosyl-ATP  (cytosol)
   Genes: 1613_._127_._peg_._108 or 1613_._127_._peg_._109

5. Phosphoribosyl-ATP pyrophosphohydrolase (rxn02834_c), EC 3.6.1.31
   H2O + Phosphoribosyl-ATP → PPi + 2 H+ + Phosphoribosyl-AMP  (cytosol)
   Genes: 1613_._127_._peg_._100 and 1613_._127_._peg_._101

6. 1-(5-phospho-D-ribosyl)-AMP 1,6-hydrolase (rxn02835_c), EC 3.5.4.19
   H2O + Phosphoribosyl-AMP ⇌ phosphoribosylformiminoaicar-phosphate  (cytosol)
   Genes: 1613_._127_._peg_._100 and 1613_._127_._peg_._101

7. N-(5'-Phospho-D-ribosylformimino)-5-amino-1- (5''-phospho-D-ribosyl)-4-imidazolecarboxamide ketol-isomerase (rxn03175_c), EC 5.3.1.16
   H+ + phosphoribosylformiminoaicar-phosphate ⇌ phosphoribulosylformimino-AICAR-phosphate  (cytosol)
   Genes: 1613_._127_._peg_._103

8. Imidazole-glycerol-3-phosphate synthase (rxn03135_c), EC 2.4.2.-, 4.1.3.-, 4.3.2.10
   L-Glutamine + phosphoribulosylformimino-AICAR-phosphate → L-Glutamate + 2 H+ + D-erythro-imidazol-glycerol-phosphate + AICAR  (cytosol)
   Genes: 1613_._127_._peg_._102 or 1613_._127_._peg_._111 or 1613_._127_._peg_._112

9. D-erythro-1-(Imidazol-4-yl)glycerol 3-phosphate hydro-lyase (rxn02473_c), EC 4.2.1.19
   D-erythro-imidazol-glycerol-phosphate → H2O + imidazole acetol-phosphate  (cytosol)
   Genes: 1613_._127_._peg_._105 or 1613_._127_._peg_._2097

10. L-Histidinol-phosphate phosphohydrolase (rxn02160_c), EC 3.1.3.15
   H2O + L-histidinol-phosphate → Phosphate + L-Histidinol  (cytosol)
   Genes: 1613_._127_._peg_._110

11. L-Histidinol:NAD+ oxidoreductase (rxn02159_c), EC 1.1.1.23
   NAD + L-Histidinol ⇌ NADH + H+ + L-Histidinal  (cytosol)
   Genes: 1613_._127_._peg_._106 or 1613_._127_._peg_._106

12. L-Histidinal:NAD+ oxidoreductase (rxn00863_c), EC 1.1.1.23
   H2O + NAD + L-Histidinal → NADH + 2 H+ + L-Histidine  (cytosol)
   Genes: 1613_._127_._peg_._106 or 1613_._127_._peg_._106

13. beta-Alanyl-N(pai)-methyl-L-histidine hydrolase (rxn02353_c), EC 3.4.13.20, 3.4.13.5
   H2O + Anserine ⇌ beta-Alanine + 1-Methylhistidine  (cytosol)
   Genes: 1613_._127_._peg_._457

14. 4-imidazolone-5-propanoate amidohydrolase (rxn01642_c), EC 3.5.2.7
   H2O + H+ + 4-Imidazolone-5-propanoate → N-Formimino-L-glutamate  (cytosol)
   Genes: 1613_._127_._peg_._1310

15. N-Formyl-L-aspartate amidohydrolase (rxn00376_c), EC 3.5.1.15, 3.5.1.8
   H2O + N-Formyl-L-aspartate ⇌ L-Aspartate + Formate  (cytosol)
   Genes: 1613_._127_._peg_._1650

Genes: 1613_._127_._peg_._99, 1613_._127_._peg_._108, 1613_._127_._peg_._109, 1613_._127_._peg_._110, 1613_._127_._peg_._106, 1613_._127_._peg_._100, 1613_._127_._peg_._101, 1613_._127_._peg_._457, 1613_._127_._peg_._103, 1613_._127_._peg_._1310, 1613_._127_._peg_._1650, 1613_._127_._peg_._102, 1613_._127_._peg_._111, 1613_._127_._peg_._112, 1613_._127_._peg_._927, 1613_._127_._peg_._105, 1613_._127_._peg_._2097, 1613_._127_._peg_._1795